Organism: Mus musculus
Category: Metabolic
Propagated by homology from PW024875

Summary:
A triglyceride (TG, triacylglycerol, TAG, or triacylglyceride) is an ester derived from glycerol and three fatty acids. Triglycerides are the main constituents of body fat in humans and other animals, as well as vegetable fat. They are also present in the blood to enable the bidirectional transference of adipose fat and blood glucose from the liver, and are a major component of human skin oils. (Wikipedia) De novo biosynthesis of triglycerides is also known as the phosphatidic acid pathway, and it is mainly associated with the liver and adipose tissue. All membrane-localized enzymes are coloured dark green in the image. First, dihydroxyacetone phosphate (or glycerone phosphate) from glycolysis is used by the cytosolic enzyme glycerol-3-phosphate dehydrogenase [NAD(+)] to synthesize sn-glycerol 3-phosphate. Second, the mitochondrial outer membrane enzyme glycerol-3-phosphate acyltransferase esterifies an acyl-group to the sn-1 position of sn-glycerol 3-phosphate to form 1-acyl-sn-glycerol 3-phosphate (lysophosphatidic acid or LPA). The next three steps are localized to the endoplasmic reticulum membrane. The enzyme 1-acyl-sn-glycerol-3-phosphate acyltransferase converts LPA into phosphatidic acid (1,2-diacyl-sn-glycerol 3-phosphate) by esterifying an acyl-group to the sn-2 position of the glycerol backbone. Next, magnesium-dependent phosphatidate phosphatase catalyzes the conversion of phosphatidic acid into diacylglycerol. Last, the enzyme diacylglycerol O-acyltransferase synthesizes triacylglycerol from diacylglycerol and a fatty acyl-CoA.

Proteins:
Glycerol-3-phosphate dehydrogenase [NAD(+)], cytoplasmic (Gpd1, P13707); Glycerol-3-phosphate dehydrogenase [NAD(+)], cytoplasmic (Gpd1, Q5DTS5); Glycerol-3-phosphate acyltransferase; 1-acyl-sn-glycerol-3-phosphate acyltransferase

Genes in the diagram:
Gpam, Agpat1, Lpin1, Dgat1

Metabolites:
Arachidonyl-CoA; Coenzyme A; DG(24:1(15Z)/20:4(5Z,8Z,11Z,14Z)/0:0); Dihydroxyacetone phosphate; Glycerol 3-phosphate; Hydrogen Ion; LysoPA(24:1(15Z)/0:0); NAD; NADH; Nervonoyl-CoA; PA(24:1(15Z)/20:4(5Z,8Z,11Z,14Z)); Phosphate; TG(24:1(15Z)/20:4(5Z,8Z,11Z,14Z)/18:3(6Z,9Z,12Z)); Water; γ-Linolenoyl-CoA

Reactions among these elements:
1. Dihydroxyacetone phosphate + NADH => Glycerol 3-phosphate + NAD; catalyst: Glycerol-3-phosphate dehydrogenase [NAD(+)], cytoplasmic (Gpd1)
2. Nervonoyl-CoA + Glycerol 3-phosphate => Coenzyme A + LysoPA(24:1(15Z)/0:0); catalyst: Glycerol-3-phosphate acyltransferase (Gpam)
3. LysoPA(24:1(15Z)/0:0) + Arachidonyl-CoA => Coenzyme A + PA(24:1(15Z)/20:4(5Z,8Z,11Z,14Z)); catalyst: 1-Acyl-sn-glycerol-3-phosphate acyltransferase
4. PA(24:1(15Z)/20:4(5Z,8Z,11Z,14Z)) + Water => DG(24:1(15Z)/20:4(5Z,8Z,11Z,14Z)/0:0) + Phosphate; catalyst: Phosphatidate phosphatase
5. DG(24:1(15Z)/20:4(5Z,8Z,11Z,14Z)/0:0) + γ-Linolenoyl-CoA => TG(24:1(15Z)/20:4(5Z,8Z,11Z,14Z)/18:3(6Z,9Z,12Z)) + Coenzyme A; catalyst: Diacylglycerol O-acyltransferase

Pathway: De Novo Triacylglycerol Biosynthesis TG(24:1(15Z)/20:4(5Z,8Z,11Z,14Z)/18:3(6Z,9Z,12Z)) (PW139001)